Cardiolipin Biosynthesis CL(i-13:0/i-17:0/i-20:0/i-17:0) (SMP0058772, PW059699)

Organism: Homo sapiens
Category: Disease

Description
Cardiolipin (CL) is an important component of the inner mitochondrial membrane where it constitutes about 20% of the total lipid composition. It is essential for the optimal function of numerous enzymes that are involved in mitochondrial energy metabolism. (Wikipedia) Cardiolipin biosynthesis occurs mainly in the mitochondria, but there also exists an alternative synthesis route for CDP-diacylglycerol that takes place in the endoplasmic reticulum. This second route may supplement this pathway. All membrane-localized enzymes are coloured dark green in the image. First, dihydroxyacetone phosphate (or glycerone phosphate) from glycolysis is used by the cytosolic enzyme glycerol-3-phosphate dehydrogenase [NAD(+)] to synthesize sn-glycerol 3-phosphate. Second, the mitochondrial outer membrane enzyme glycerol-3-phosphate acyltransferase esterifies an acyl-group to the sn-1 position of sn-glycerol 3-phosphate to form 1-acyl-sn-glycerol 3-phosphate (lysophosphatidic acid or LPA). Third, the enzyme 1-acyl-sn-glycerol-3-phosphate acyltransferase converts LPA into phosphatidic acid (PA or 1,2-diacyl-sn-glycerol 3-phosphate) by esterifying an acyl-group to the sn-2 position of the glycerol backbone. PA is then transferred to the inner mitochondrial membrane to continue cardiolipin synthesis. Fourth, magnesium-dependent phosphatidate cytidylyltransferase catalyzes the conversion of PA into CDP-diacylglycerol. Fifth, CDP-diacylglycerol--glycerol-3-phosphate 3-phosphatidyltransferase synthesizes phosphatidylglycerophosphate (PGP). Sixth, phosphatidylglycerophosphatase and protein-tyrosine phosphatase dephosphorylates PGP to form phosphatidylglycerol (PG). Last, cardiolipin synthase catalyzes the synthesis of cardiolipin by transferring a phosphatidyl group from a second CDP-diacylglycerol to PG. It requires a divalent metal cation cofactor. Newly synthesized cardiolipins undergo remodeling, a process carried out by the enzyme tafazzin. A mutated tafazzin gene disrupts this post-synthetic remodeling and causes Barth syndrome (BTHS), an X-linked human disease (PMID: 16973164). BTHS patients seem to lack acyl specificity and consequently, many potential cardiolipin species can exist (PMID: 16226238).

Proteins
Phosphatidate cytidylyltransferase 2 (CDS2, O95674); Cardiolipin synthase (CRLS1, Q9UJA2); CDP-diacylglycerol--glycerol-3-phosphate 3-phosphatidyltransferase, mitochondrial (PGS1, Q32NB8); Glycerol-3-phosphate acyltransferase 1, mitochondrial (GPAM, Q9HCL2); Glycerol-3-phosphate dehydrogenase [NAD(+)], cytoplasmic (GPD1, P21695); Phosphatidylglycerophosphatase and protein-tyrosine phosphatase 1 (PTPMT1, Q8WUK0); 1-acyl-sn-glycerol-3-phosphate acyltransferase epsilon (AGPAT5, Q9NUQ2)

Metabolites
CDP-DG(i-13:0/i-17:0); CDP-DG(i-20:0/i-17:0); CL(i-13:0/i-17:0/i-20:0/i-17:0); Coenzyme A; Cytidine monophosphate; Cytidine triphosphate; Dihydroxyacetone phosphate; Glycerol 3-phosphate; Hydrogen Ion; Isoheptadecanoyl-CoA; Isotridecanoyl-CoA; LPA(i-13:0/0:0); NAD; NADH; PA(i-13:0/i-17:0); PG(i-13:0/i-17:0); PGP(i-13:0/i-17:0); Phosphate; Pyrophosphate; Water

Reactions and transport
1. NADH + Dihydroxyacetone phosphate + Hydrogen Ion => NAD + Glycerol 3-phosphate; enzyme: Glycerol-3-phosphate dehydrogenase [NAD(+)], cytoplasmic (GPD1)
2. Isotridecanoyl-CoA + Glycerol 3-phosphate => Coenzyme A + LPA(i-13:0/0:0); enzyme: Glycerol-3-phosphate acyltransferase 1, mitochondrial (GPAM)
3. LPA(i-13:0/0:0) + Isoheptadecanoyl-CoA => Coenzyme A + PA(i-13:0/i-17:0); enzyme: 1-acyl-sn-glycerol-3-phosphate acyltransferase epsilon (AGPAT5)
4. Cytidine triphosphate + PA(i-13:0/i-17:0) => CDP-DG(i-13:0/i-17:0) + Pyrophosphate; enzyme: Phosphatidate cytidylyltransferase 2 (CDS2); EC 2.7.7.41
5. CDP-DG(i-13:0/i-17:0) + Glycerol 3-phosphate => Cytidine monophosphate + PGP(i-13:0/i-17:0); enzyme: CDP-diacylglycerol--glycerol-3-phosphate 3-phosphatidyltransferase, mitochondrial (PGS1); EC 2.7.8.5
6. Water + PGP(i-13:0/i-17:0) => PG(i-13:0/i-17:0) + Phosphate; enzyme: Phosphatidylglycerophosphatase and protein-tyrosine phosphatase 1 (PTPMT1)
7. PG(i-13:0/i-17:0) + CDP-DG(i-20:0/i-17:0) => Cytidine monophosphate + CL(i-13:0/i-17:0/i-20:0/i-17:0); enzyme: Cardiolipin synthase (CRLS1)

Linked pathways
Glycolysis via Dihydroxyacetone phosphate

References
PMID 16678169, PMID 21173190, PMID 22409430, PMID 18238778, PMID 16460752, PMID 24549054, PMID 7772607, PMID 14702039, PMID 17974005